One subsystem of KBase model GCF_000309885.1, a genome-scale metabolic model of Thermus oshimai JL-2: 9 reactions and 6 genes.
The model file names no subsystems; reactions are grouped by the subsystem or pathway that their identifiers have in BiGG, VMH, KEGG or MetaCyc, so a group may be only a fragment of its pathway.

- ATP + D-Tagatose 6-phosphate ⇌ ADP + H+ + D-Tagatose 1,6-biphosphate in the cytosol. ATP:D-tagatose-6-phosphate 1-phosphotransferase (EC 2.7.1.11, 2.7.1.144, 2.7.1.56), encoded by pfkA.
- UDP-glucose ⇌ UDP-galactose in the cytosol. UDPglucose 4-epimerase (EC 5.1.3.2), encoded by THEOS_RS06865.
- UDP-galactose ⇌ UDP-D-galacto-1,4-furanose in the cytosol. UDP-D-galactopyranose furanomutase (EC 5.4.99.9), encoded by glf and glf.
- UTP + D-Galactose 1-phosphate ⇌ PPi + UDP-galactose in the cytosol. UTP:alpha-D-galactose-1-phosphate uridylyltransferase (EC 2.7.7.10), encoded by galT.
- H2O + Stachyose → Galactose + Melitose in the cytosol. a-galactosidase (stachyose) (EC 3.2.1.22), encoded by THEOS_RS12065.
- H2O + Melibiose ⇌ D-Glucose + Galactose in the cytosol. melibiose galactohydrolase (EC 3.2.1.22), encoded by THEOS_RS12065.
- ATP + Galactose ⇌ ADP + H+ + D-Galactose 1-phosphate in the cytosol. ATP:D-galactose 1-phosphotransferase (EC 2.7.1.6), encoded by galK.
- H2O + Melitose → Sucrose + Galactose in the cytosol. Raffinose galactohydrolase (EC 3.2.1.22), encoded by THEOS_RS12065.
- H2O + Manninotriose → Galactose + Melibiose in the cytosol. rxn03838 (EC 3.2.1.22), encoded by THEOS_RS12065.

Genes: pfkA, THEOS_RS06865, glf, THEOS_RS12065, galT, galK

Subsystem: Galactose metabolism